ATLASmodel_new (apachecolab/GEM-Generation-Pipeline): Aminobenzoate degradation
Organism: an organism or community that the file does not name
32 reactions.
The model file names no subsystems; reactions are grouped by the subsystem or pathway that their identifiers have in BiGG, VMH, KEGG or MetaCyc, so a group may be only a fragment of its pathway.

reaction | equation | compartment | EC | gene rule | PMID
R10920 | Oxygen + 4-Sulfocatechol <-> 3-Sulfomuconate | several | - | - | -
R132284 | 3-Sulfomuconate <-> 4-Sulfolactone | several | - | - | -
R10967 | Oxygen + 3-O-Methylgallate <-> 4-Carboxy-2-hydroxy-6-methoxy-6-oxohexa-2,4-dienoate | several | - | - | -
R10968 | Oxygen + 2,2',3-Trihydroxy-3'-methoxy-5,5'-dicarboxybiphenyl <-> 4-[2-(5-Carboxy-2-hydroxy-3-methoxyphenyl)-2-oxoethylidene]-2-hydroxy-2-pentenedioate | several | - | - | -
R11137 | Oxygen + Gallate <-> (1E)-4-Oxobut-1-ene-1,2,4-tricarboxylate | several | - | - | -
R17113 | NADPH + Oxygen + H+ + 4-Aminobenzoate <-> H2O + NADP+|NADP|Nicotinamideadenine dinucleotide phosphate|beta-Nicotinamideadenine dinucleotide phosphate|TPN|Triphosphopyridinenucleotide| + CO2 + 4-Hydroxyaniline | several | - | - | -
R17237 | NADH|DPNH|Reducednicotinamide adenine dinucleotide| + Oxygen + H+ + 4-Aminobenzoate <-> H2O + NAD+|NAD|Nicotinamideadenine dinucleotide|DPN|Diphosphopyridinenucleotide|Nadide| + CO2 + 4-Hydroxyaniline | several | - | - | -
R1906 | H2O + NAD+|NAD|Nicotinamideadenine dinucleotide|DPN|Diphosphopyridinenucleotide|Nadide| + 4-Hydroxy-3-methoxy-benzaldehyde <-> NADH|DPNH|Reducednicotinamide adenine dinucleotide| + H+ + Vanillate | several | - | - | -
R10137 | 2 NADH|DPNH|Reducednicotinamide adenine dinucleotide| + 2 H+ + 3-Nitrophenol <-> H2O + 2 NAD+|NAD|Nicotinamideadenine dinucleotide|DPN|Diphosphopyridinenucleotide|Nadide| + 3-Hydroxyaminophenol | several | - | - | -
R133647 | 3-Hydroxyaminophenol <-> Aminohydroquinone | several | - | - | -
R133654 | 3-Hydroxyaminophenol <-> 4-Aminocatechol | several | - | - | -
R130468 | H2O + 4-Aminocatechol <-> Ammonia + Benzene-1,2,4-triol | several | - | - | -
R16685 | NADH|DPNH|Reducednicotinamide adenine dinucleotide| + Oxygen + H+ + 4-Nitrophenol <-> H2O + NAD+|NAD|Nicotinamideadenine dinucleotide|DPN|Diphosphopyridinenucleotide|Nadide| + 4-Nitrocatechol | several | - | - | -
R131784 | 5-Carboxyvanillic acid <-> CO2 + Vanillate | several | - | - | -
R14104 | NADPH + Oxygen + H+ + Phenol <-> H2O + NADP+|NADP|Nicotinamideadenine dinucleotide phosphate|beta-Nicotinamideadenine dinucleotide phosphate|TPN|Triphosphopyridinenucleotide| + Catechol | several | - | - | -
R17719 | NADPH + Oxygen + H+ + Anthranilate <-> NADP+|NADP|Nicotinamideadenine dinucleotide phosphate|beta-Nicotinamideadenine dinucleotide phosphate|TPN|Triphosphopyridinenucleotide| + Ammonia + 2,3-Dihydroxybenzoate | several | - | - | -
R117684 | Acetyl-CoA|Acetylcoenzyme A| + 3-Hydroxy-5-oxohexanoate <-> Acetate + 3-Hydroxy-5-oxohexanoyl-CoA | several | - | - | -
R127910 | H2O + 4-Nitrophenyl phosphate <-> Orthophosphate + 4-Nitrophenol | several | - | - | -
R130237 | H2O + (R)-Mandelamide <-> Ammonia + (R)-Mandelate | several | - | - | -
R130260 | H2O + Benzamide <-> Ammonia + Benzoate | several | - | - | -
R127571 | Orthophosphate + Benzoate <-> H2O + Benzoyl phosphate | several | - | - | -
R130586 | Ammonia + Benzoate <-> 2 H2O + Benzonitrile | several | - | - | -
R133049 | Benzamide <-> H2O + Benzonitrile | several | - | - | -
R131277 | alpha-Oxo-benzeneacetic acid <-> CO2 + Aromatic aldehyde | several | - | - | -
R131283 | 4-Hydroxyphenylglyoxylate <-> CO2 + 4-Hydroxybenzaldehyde | several | - | - | -
R131406 | 4-Hydroxybenzoate <-> CO2 + Phenol | several | - | - | -
R131489 | Gallate <-> CO2 + 1,2,3-Trihydroxybenzene | several | - | - | -
R133645 | Hydroxylaminobenzene <-> 2-Aminophenol | several | - | - | -
R10947 | Oxygen + 2-Aminophenol <-> 2-Aminomuconate semialdehyde | several | - | - | -
R133650 | o-Hydroxylaminobenzoate <-> 3-Hydroxyanthranilate | several | - | - | -
R133713 | Cyclopropanecarboxyl-CoA <-> Crotonoyl-CoA | several | - | - | -
R133782 | ATP + CoA|CoenzymeA|CoA-SH| + Anthranilate <-> Diphosphate + AMP + Anthraniloyl-CoA | several | - | - | -